Cardiolipin Biosynthesis CL(18:1(9Z)/18:2(9Z,11Z)/18:1(9Z)/16:1(9Z)) (SMP0214743)

Organism: Homo sapiens
Category: Metabolic

Summary:
Cardiolipin (CL) is an important component of the inner mitochondrial membrane where it constitutes about 20% of the total lipid composition. It is essential for the optimal function of numerous enzymes that are involved in mitochondrial energy metabolism (Wikipedia). Cardiolipin biosynthesis occurs mainly in the mitochondria, but there also exists an alternative synthesis route for CDP-diacylglycerol that takes place in the endoplasmic reticulum. This second route may supplement this pathway. All membrane-localized enzymes are coloured dark green in the image. First, dihydroxyacetone phosphate (or glycerone phosphate) from glycolysis is used by the cytosolic enzyme glycerol-3-phosphate dehydrogenase [NAD(+)] to synthesize sn-glycerol 3-phosphate. Second, the mitochondrial outer membrane enzyme glycerol-3-phosphate acyltransferase esterifies an acyl-group to the sn-1 position of sn-glycerol 3-phosphate to form 1-acyl-sn-glycerol 3-phosphate (lysophosphatidic acid or LPA). Third, the enzyme 1-acyl-sn-glycerol-3-phosphate acyltransferase converts LPA into phosphatidic acid (PA or 1,2-diacyl-sn-glycerol 3-phosphate) by esterifying an acyl-group to the sn-2 position of the glycerol backbone. PA is then transferred to the inner mitochondrial membrane to continue cardiolipin synthesis. Fourth, magnesium-dependent phosphatidate cytidylyltransferase catalyzes the conversion of PA into CDP-diacylglycerol. Fifth, CDP-diacylglycerol--glycerol-3-phosphate 3-phosphatidyltransferase synthesizes phosphatidylglycerophosphate (PGP). Sixth, phosphatidylglycerophosphatase and protein-tyrosine phosphatase dephosphorylates PGP to form phosphatidylglycerol (PG). Last, cardiolipin synthase catalyzes the synthesis of cardiolipin by transferring a phosphatidyl group from a second CDP-diacylglycerol to PG. It requires a divalent metal cation cofactor.

Reactions among these elements:
1. Dihydroxyacetone phosphate + NADH => Glycerol 3-phosphate + NAD; catalyst: Glycerol-3-phosphate dehydrogenase [NAD(+)], cytoplasmic (GPD1)
2. Oleoyl-CoA + Glycerol 3-phosphate => Coenzyme A + LysoPA(18:1(9Z)/0:0); catalyst: Glycerol-3-phosphate acyltransferase (GPAM), glycerol-3-phosphate acyltransferase

Proteins:
Glycerol-3-phosphate dehydrogenase [NAD(+)], cytoplasmic (GPD1, P21695); 1-Acyl-sn-glycerol-3-phosphate acyltransferase epsilon (AGPAT5, Q9NUQ2); Phosphatidate cytidylyltransferase 2 (CDS2, O95674); CDP-diacylglycerol--glycerol-3-phosphate 3-phosphatidyltransferase, mitochondrial (PGS1, Q32NB8); Phosphatidylglycerophosphatase and protein-tyrosine phosphatase 1 (PTPMT1, Q8WUK0); Cardiolipin synthase (CRLS1, Q9UJA2); Glycerol-3-phosphate acyltransferase

Genes in the diagram:
GPAM

Metabolites:
(9Z,11Z)-Octadecadienoyl-CoA; CDP-DG(18:1(9Z)/16:1(9Z)); Coenzyme A; Cytidine monophosphate; Cytidine triphosphate; Dihydroxyacetone phosphate; Glycerol 3-phosphate; Hydrogen Ion; LysoPA(18:1(9Z)/0:0); NAD; NADH; Oleoyl-CoA; PG(16:0/16:0); Phosphate; Pyrophosphate; Water

References:
PMID 16678169, PMID 21173190, PMID 22409430, PMID 18238778, PMID 16460752, PMID 24549054, PMID 7772607, PMID 14702039, PMID 17974005